SRR9275513.asm1 (Gibbons-Lab/2021_microbiome_course_data): Purine metabolism (De novo)
Organism: an organism or community that the file does not name
3 reactions and 6 genes.
The model file names no subsystems; reactions are grouped by the subsystem or pathway that their identifiers have in BiGG, VMH, KEGG or MetaCyc, so a group may be only a fragment of its pathway.

1. Phosphoribosylamine---glycine ligase, EC 6.3.4.13
   ATP + Glycine + 5-Phospho-beta-D-ribosylamine ⇌ ADP + N1-(5-Phospho-D-ribosyl)glycinamide + H+ + Phosphate  (cytosol)
   Genes: k141_84_12
   KEGG R04144; MetaNetX MNXR103139

2. Phosphoribosylformylglycinamidine cyclo-ligase, EC 6.3.3.1
   ATP + 2-(Formamido)-N1-(5-phospho-D-ribosyl)acetamidine → ADP + 5-amino-1-(5-phospho-D-ribosyl)imidazole + Phosphate + H+  (cytosol)
   Genes: k141_84_11
   Rhea 23032, 23033; MetaNetX MNXR138720

3. Phosphoribosylaminoimidazole carboxylase  ATP dependent
   5-amino-1-(5-phospho-D-ribosyl)imidazole + ATP + CO2 + H2O → 5-amino-1-(5-phospho-D-ribosyl)imidazole-4-carboxylate + ADP + 2 H+ + Phosphate  (cytosol)
   Genes: (k141_146_44 and k141_84_15) or (k141_146_45 and k141_84_16)
   MetaNetX MNXR95643

Genes: k141_146_44, k141_84_15, k141_146_45, k141_84_16, k141_84_12, k141_84_11